Sulfur cycle - Nostoc sp. CENA543
KEGG pathway noe01320
Organism: Nostoc sp. CENA543 (Prokaryotes > Bacteria > Cyanobacteriota > Nostoc)
Projected from a reference pathway through KEGG orthologs, so not all of it need apply to this organism.
Class: Pathway map

[Assimilatory sulfate reduction, sulfate => H2S (module M00176, complete in this genome)]
Step 1: Sulfate => Adenylyl sulfate. ATP + Sulfate <=> Diphosphate + Adenylyl sulfate (R00529, EC 2.7.7.4). Catalysed by sulfate adenylyltransferase: sat (CLI64_20685).
Step 2: Adenylyl sulfate => 3'-Phosphoadenylyl sulfate. ATP + Adenylyl sulfate <=> ADP + 3'-Phosphoadenylyl sulfate (R00509, EC 2.7.1.25). Catalysed by adenylylsulfate kinase: cysC (CLI64_14185).
Step 3: 3'-Phosphoadenylyl sulfate => Sulfite. Thioredoxin + 3'-Phosphoadenylyl sulfate <=> Thioredoxin disulfide + Sulfite + Adenosine 3',5'-bisphosphate (R02021, EC 1.8.4.8). Catalysed by phosphoadenosine phosphosulfate reductase: CLI64_13475.
Step 4: Sulfite => Hydrogen sulfide. Hydrogen sulfide + 6 Oxidized ferredoxin + 3 H2O <=> Sulfite + 6 Reduced ferredoxin + 6 H+ (R00859, EC 1.8.7.1). Catalysed by sulfite reductase (ferredoxin): CLI64_27525.

[Further reactions]
- Hydrogen sulfide => L-Cysteine. O-Acetyl-L-serine + Hydrogen sulfide <=> L-Cysteine + Acetate (R00897, EC 2.5.1.47). Catalysed by cysteine synthase: CLI64_04685, cysK (CLI64_18790), cysK (CLI64_19715), cysK (CLI64_25305).

[Modules complete in this genome]
- Cysteine biosynthesis, serine => cysteine (M00021)
- Assimilatory sulfate reduction, sulfate => H2S (M00176)
